Alanine and aspartate metabolism in Enterococcus faecalis Merz192
Subsystem of AGORA2 Enterococcus faecalis Merz192, a genome-scale metabolic model of Enterococcus faecalis Merz192, version 2.01. It holds 6 reactions and 7 genes.

- L-alanine + glyoxylate -> Glycine + Pyruvate in the cytosol. Alanine glyoxylate aminotransferase (irreversible) (EC 2.6.1.44), encoded by WU5_RS05855 and WU5_RS05855. MetaNetX MNXR574.
- L-alanine <-> D-alanine in the cytosol. Alanine Racemase (EC 5.1.1.1), encoded by 1169248.3.772.peg. Rhea 20252; KEGG R00401; MetaNetX MNXR95693.
- 2 D-alanine + ATP -> ADP + D-Alanyl-D-alanine + H+ + phosphate in the cytosol. D-alanine--D-alanine ligase (EC 6.3.2.4), no gene assigned. MetaNetX MNXR614.
- N(omega)-(L-Arginino)succinate <-> L-arginine + Fumarate in the cytosol. Argininosuccinate Lyase (EC 4.3.2.1), encoded by 1169248.3.2023_25.peg. Rhea 24023; KEGG R01086; MetaNetX MNXR95948.
- L-asparagine + H2O -> L-aspartate + Ammonium in the cytosol. L-Asparagine Amidohydrolase / Cyanoamino Acid Metabolism / Nitrogen Metabolism Ec:3.5.1.1 Ec:3.5.1.38, encoded by 1169248.3.1140_15.peg. MetaNetX MNXR81754.
- 2-Oxoglutarate + L-aspartate <-> L-glutamate + Oxaloacetate in the cytosol. Aspartate Transaminase (EC 2.6.1.1), encoded by 1169248.3.153.peg or 1169248.3.2033.peg or 1169248.3.811.peg. Rhea 21827; KEGG R00355; MetaNetX MNXR96079.

Genes: WU5_RS05855, 1169248.3.772.peg, 1169248.3.2023_25.peg, 1169248.3.153.peg, 1169248.3.2033.peg, 1169248.3.811.peg, 1169248.3.1140_15.peg